Cardiolipin Biosynthesis CL(i-14:0/15:0/15:0/i-20:0) (SMP0232966)

Organism: Homo sapiens
Category: Metabolite Pathway / Metabolic

Description
Cardiolipin (CL) is an important component of the inner mitochondrial membrane where it constitutes about 20% of the total lipid composition. It is essential for the optimal function of numerous enzymes that are involved in mitochondrial energy metabolism (Wikipedia). Cardiolipin biosynthesis occurs mainly in the mitochondria, but there also exists an alternative synthesis route for CDP-diacylglycerol that takes place in the endoplasmic reticulum. This second route may supplement this pathway. All membrane-localized enzymes are coloured dark green in the image. First, dihydroxyacetone phosphate (or glycerone phosphate) from glycolysis is used by the cytosolic enzyme glycerol-3-phosphate dehydrogenase [NAD(+)] to synthesize sn-glycerol 3-phosphate. Second, the mitochondrial outer membrane enzyme glycerol-3-phosphate acyltransferase esterifies an acyl-group to the sn-1 position of sn-glycerol 3-phosphate to form 1-acyl-sn-glycerol 3-phosphate (lysophosphatidic acid or LPA). Third, the enzyme 1-acyl-sn-glycerol-3-phosphate acyltransferase converts LPA into phosphatidic acid (PA or 1,2-diacyl-sn-glycerol 3-phosphate) by esterifying an acyl-group to the sn-2 position of the glycerol backbone. PA is then transferred to the inner mitochondrial membrane to continue cardiolipin synthesis. Fourth, magnesium-dependent phosphatidate cytidylyltransferase catalyzes the conversion of PA into CDP-diacylglycerol. Fifth, CDP-diacylglycerol--glycerol-3-phosphate 3-phosphatidyltransferase synthesizes phosphatidylglycerophosphate (PGP). Sixth, phosphatidylglycerophosphatase and protein-tyrosine phosphatase dephosphorylates PGP to form phosphatidylglycerol (PG). Last, cardiolipin synthase catalyzes the synthesis of cardiolipin by transferring a phosphatidyl group from a second CDP-diacylglycerol to PG. It requires a divalent metal cation cofactor.

Reactions among these elements
1. Dihydroxyacetone phosphate + NADH => Glycerol 3-phosphate + NAD; enzyme: Glycerol-3-phosphate dehydrogenase [NAD(+)], cytoplasmic (GPD1)
2. Isotetradecanoyl-CoA + Glycerol 3-phosphate => Coenzyme A + LysoPA(i-14:0/0:0); enzyme: Glycerol-3-phosphate acyltransferase (GPAM)

Proteins
Glycerol-3-phosphate dehydrogenase [NAD(+)], cytoplasmic (GPD1, P21695); 1-Acyl-sn-glycerol-3-phosphate acyltransferase epsilon (AGPAT5, Q9NUQ2); Phosphatidate cytidylyltransferase 2 (CDS2, O95674); CDP-diacylglycerol--glycerol-3-phosphate 3-phosphatidyltransferase, mitochondrial (PGS1, Q32NB8); Phosphatidylglycerophosphatase and protein-tyrosine phosphatase 1 (PTPMT1, Q8WUK0); Cardiolipin synthase (CRLS1, Q9UJA2); Glycerol-3-phosphate acyltransferase

Genes in the diagram
GPAM

Metabolites
Coenzyme A; Cytidine monophosphate; Cytidine triphosphate; Dihydroxyacetone phosphate; Glycerol 3-phosphate; Hydrogen Ion; Isotetradecanoyl-CoA; LysoPA(i-14:0/0:0); NAD; NADH; Pentadecanoyl-CoA; PG(16:0/16:0); Phosphate; Pyrophosphate; Water

References
PMID 16678169, PMID 21173190, PMID 22409430, PMID 16460752, PMID 24549054, PMID 7772607, PMID 14702039, PMID 17974005